A KEGG organism pathway
Organism: Serratia sp. NGAS9 (Prokaryotes > Bacteria > Enterobacteria > Serratia)
Derived from the reference map by orthology, which does not show that the pathway is active here.
Only part of this genome's gene assignments is listed here.

Reactions
* Trinitrotoluene => 4-Hydroxylamino-2,6-dinitrotoluene. Trinitrotoluene + 2 NADPH + 2 H+ <=> 4-Hydroxylamino-2,6-dinitrotoluene + 2 NADP+ + H2O (R08014, EC 1.-.-.-). Catalysed by N-ethylmaleimide reductase: nemA (GUC32_10850).
* Trinitrotoluene => 4-Hydroxylamino-2,6-dinitrotoluene. Trinitrotoluene + 2 NADH + 2 H+ <=> 4-Hydroxylamino-2,6-dinitrotoluene + 2 NAD+ + H2O (R08017, EC 1.-.-.-). Catalysed by N-ethylmaleimide reductase: nemA.
* Trinitrotoluene => 2-Hydroxylamino-4,6-dinitrotoluene. Trinitrotoluene + 2 NADH + 2 H+ <=> 2-Hydroxylamino-4,6-dinitrotoluene + 2 NAD+ + H2O (R08042, EC 1.-.-.-). Catalysed by N-ethylmaleimide reductase: nemA.

The pathway described above: Nitrotoluene degradation - Serratia sp. NGAS9
KEGG pathway sern00633
Class: Metabolism > Xenobiotics biodegradation and metabolism
